Purine metabolism - Polaribacter sp. BM10
KEGG pathway pola00230
Organism: Polaribacter sp. BM10 (Prokaryotes > Bacteria > Bacteroidota > Polaribacter)
The steps and any description are KEGG's general ones. This genome's genes are matched to them by orthology.
Class: Metabolism > Nucleotide metabolism

[De novo purine biosynthesis, PRPP + glutamine => IMP (module M00048, complete in this genome)]
(1) 5-Phospho-alpha-D-ribose 1-diphosphate + L-Glutamine => 5-Phosphoribosylamine. 5-Phosphoribosylamine + Diphosphate + L-Glutamate <=> L-Glutamine + 5-Phospho-alpha-D-ribose 1-diphosphate + H2O (R01072, EC 2.4.2.14). Catalysed by amidophosphoribosyltransferase: BXQ17_12535.
(2) 5-Phosphoribosylamine => 5'-Phosphoribosylglycinamide. ATP + 5-Phosphoribosylamine + Glycine <=> ADP + Orthophosphate + 5'-Phosphoribosylglycinamide (R04144, EC 6.3.4.13). Catalysed by phosphoribosylamine---glycine ligase: BXQ17_09105.
(3) 5'-Phosphoribosylglycinamide => 5'-Phosphoribosyl-N-formylglycinamide. 10-Formyltetrahydrofolate + 5'-Phosphoribosylglycinamide <=> Tetrahydrofolate + 5'-Phosphoribosyl-N-formylglycinamide (R04325, EC 2.1.2.2). Catalysed by phosphoribosylglycinamide formyltransferase 1: BXQ17_10355.
(4) 5'-Phosphoribosyl-N-formylglycinamide => 2-(Formamido)-N1-(5'-phosphoribosyl)acetamidine. ATP + 5'-Phosphoribosyl-N-formylglycinamide + L-Glutamine + H2O <=> ADP + Orthophosphate + 2-(Formamido)-N1-(5'-phosphoribosyl)acetamidine + L-Glutamate (R04463, EC 6.3.5.3). Catalysed by phosphoribosylformylglycinamidine synthase: BXQ17_02015.
(5) 2-(Formamido)-N1-(5'-phosphoribosyl)acetamidine => Aminoimidazole ribotide. ATP + 2-(Formamido)-N1-(5'-phosphoribosyl)acetamidine <=> ADP + Orthophosphate + Aminoimidazole ribotide (R04208, EC 6.3.3.1). Catalysed by phosphoribosylformylglycinamidine cyclo-ligase: BXQ17_13715.
(6) Aminoimidazole ribotide => 5-Carboxyamino-1-(5-phospho-D-ribosyl)imidazole. ATP + Aminoimidazole ribotide + HCO3- <=> ADP + Orthophosphate + 5-Carboxyamino-1-(5-phospho-D-ribosyl)imidazole (R07404, EC 6.3.4.18). Catalysed by 5-(carboxyamino)imidazole ribonucleotide synthase: BXQ17_13220.
(7) 5-Carboxyamino-1-(5-phospho-D-ribosyl)imidazole <=> 1-(5-Phospho-D-ribosyl)-5-amino-4-imidazolecarboxylate (R07405, EC 5.4.99.18). Catalysed by 5-(carboxyamino)imidazole ribonucleotide mutase: BXQ17_13215.
(8) 1-(5-Phospho-D-ribosyl)-5-amino-4-imidazolecarboxylate <=> 1-(5'-Phosphoribosyl)-5-amino-4-(N-succinocarboxamide)-imidazole. ATP + 1-(5-Phospho-D-ribosyl)-5-amino-4-imidazolecarboxylate + L-Aspartate <=> ADP + Orthophosphate + 1-(5'-Phosphoribosyl)-5-amino-4-(N-succinocarboxamide)-imidazole (R04591, EC 6.3.2.6). Catalysed by phosphoribosylaminoimidazole-succinocarboxamide synthase: BXQ17_01325.
(9) 1-(5'-Phosphoribosyl)-5-amino-4-(N-succinocarboxamide)-imidazole <=> 1-(5'-Phosphoribosyl)-5-amino-4-imidazolecarboxamide. 1-(5'-Phosphoribosyl)-5-amino-4-(N-succinocarboxamide)-imidazole <=> Fumarate + 1-(5'-Phosphoribosyl)-5-amino-4-imidazolecarboxamide (R04559, EC 4.3.2.2). Catalysed by adenylosuccinate lyase: BXQ17_04300.
(10) 1-(5'-Phosphoribosyl)-5-amino-4-imidazolecarboxamide => 1-(5'-Phosphoribosyl)-5-formamido-4-imidazolecarboxamide. 10-Formyltetrahydrofolate + 1-(5'-Phosphoribosyl)-5-amino-4-imidazolecarboxamide <=> Tetrahydrofolate + 1-(5'-Phosphoribosyl)-5-formamido-4-imidazolecarboxamide (R04560, EC 2.1.2.3). Catalysed by phosphoribosylaminoimidazolecarboxamide formyltransferase / IMP cyclohydrolase: BXQ17_08475.
(11) 1-(5'-Phosphoribosyl)-5-formamido-4-imidazolecarboxamide <=> IMP. IMP + H2O <=> 1-(5'-Phosphoribosyl)-5-formamido-4-imidazolecarboxamide (R01127, EC 3.5.4.10). Catalysed by phosphoribosylaminoimidazolecarboxamide formyltransferase / IMP cyclohydrolase: BXQ17_08475.

[Guanine ribonucleotide biosynthesis, IMP => GDP,GTP (module M00050, complete in this genome)]
(1) IMP => Xanthosine 5'-phosphate. IMP + NAD+ + H2O <=> Xanthosine 5'-phosphate + NADH + H+ (R01130, EC 1.1.1.205). Catalysed by IMP dehydrogenase: BXQ17_04600.
(2) Xanthosine 5'-phosphate => GMP. ATP + Xanthosine 5'-phosphate + Ammonia <=> AMP + Diphosphate + GMP (R01230, EC 6.3.5.2). Catalysed by GMP synthase (glutamine-hydrolysing): BXQ17_14060. Alternatively: ATP + Xanthosine 5'-phosphate + L-Glutamine + H2O <=> AMP + Diphosphate + GMP + L-Glutamate (R01231, EC 6.3.5.2). Catalysed by GMP synthase (glutamine-hydrolysing): BXQ17_14060.
(3) GMP <=> GDP. ATP + GMP <=> ADP + GDP (R00332, EC 2.7.4.8). Catalysed by guanylate kinase: BXQ17_09615.
(4) GDP <=> GTP. ATP + GDP <=> ADP + GTP (R00330, EC 2.7.4.6). Catalysed by nucleoside-diphosphate kinase: BXQ17_04190.

[Adenine ribonucleotide biosynthesis, IMP => ADP,ATP (module M00049, complete in this genome)]
(1) IMP => N6-(1,2-Dicarboxyethyl)-AMP. GTP + IMP + L-Aspartate <=> GDP + Orthophosphate + N6-(1,2-Dicarboxyethyl)-AMP (R01135, EC 6.3.4.4). Catalysed by adenylosuccinate synthase: BXQ17_02290.
(2) N6-(1,2-Dicarboxyethyl)-AMP => AMP. N6-(1,2-Dicarboxyethyl)-AMP <=> Fumarate + AMP (R01083, EC 4.3.2.2). Catalysed by adenylosuccinate lyase: BXQ17_04300.
(3) AMP <=> ADP. ATP + AMP <=> 2 ADP (R00127, EC 2.7.4.3). Catalysed by adenylate kinase: BXQ17_06835.
(4) ADP <=> ATP. ATP + NDP <=> ADP + Nucleoside triphosphate (R00331, EC 2.7.4.6). Catalysed by nucleoside-diphosphate kinase: BXQ17_04190.

[Deoxyribonucleotide biosynthesis, ADP/GDP/CDP/UDP => dATP/dGTP/dCTP/dUTP (module M00053, partly present)]
(1) ADP => dADP. dADP + Thioredoxin disulfide + H2O <=> Thioredoxin + ADP (R02017, EC 1.17.4.1). Catalysed by ribonucleoside-diphosphate reductase alpha chain: BXQ17_11590.
(2) dADP <=> dATP. ATP + dADP <=> ADP + dATP (R01137, EC 2.7.4.6). Catalysed by nucleoside-diphosphate kinase: BXQ17_04190.
(3) New starting compound: GDP => dGDP. dGDP + Thioredoxin disulfide + H2O <=> GDP + Thioredoxin (R02019, EC 1.17.4.1). Catalysed by ribonucleoside-diphosphate reductase alpha chain: BXQ17_11590.
(4) dGDP <=> dGTP. ATP + dGDP <=> ADP + dGTP (R01857, EC 2.7.4.6). Catalysed by nucleoside-diphosphate kinase: BXQ17_04190.
(5) New starting compound: CDP => dCDP. dCDP + Thioredoxin disulfide + H2O <=> Thioredoxin + CDP (R02024, EC 1.17.4.1). Catalysed by ribonucleoside-diphosphate reductase alpha chain: BXQ17_11590.
(6) dCDP => dCTP. ATP + dCDP <=> ADP + dCTP (R02326, EC 2.7.4.6). Catalysed by nucleoside-diphosphate kinase: BXQ17_04190.
(7) New starting compound: UDP => dUDP. dUDP + Thioredoxin disulfide + H2O <=> Thioredoxin + UDP (R02018, EC 1.17.4.1). Catalysed by ribonucleoside-diphosphate reductase alpha chain: BXQ17_11590.
(8) dUDP => dUTP. ATP + dUDP <=> ADP + dUTP (R02331, EC 2.7.4.6). Catalysed by nucleoside-diphosphate kinase: BXQ17_04190.

[Guanine ribonucleotide degradation, GMP => Urate (module M00959, partly present)]
(1) GMP => Guanosine. GMP + H2O <=> Guanosine + Orthophosphate (R01227, EC 3.1.3.5). Catalysed by 5'-nucleotidase: BXQ17_03365; 5'/3'-nucleotidase: BXQ17_07305; 5'-nucleotidase / UDP-sugar diphosphatase: BXQ17_04625.
(2) Guanosine <=> Guanine. Guanosine + Orthophosphate <=> Guanine + alpha-D-Ribose 1-phosphate (R02147, EC 2.4.2.1). Catalysed by purine-nucleoside phosphorylase: BXQ17_07015.
(3) Guanine => Xanthine. Guanine + H2O <=> Xanthine + Ammonia (R01676, EC 3.5.4.3). Catalysed by guanine deaminase: BXQ17_04860.
(4) Xanthine => Urate. Reaction R02103 or R02107. No gene is listed for this step.

[Further reactions]
  IMP => Inosine. IMP + H2O <=> Inosine + Orthophosphate (R01126, EC 3.1.3.5). Catalysed by 5'-nucleotidase: BXQ17_03365; 5'/3'-nucleotidase: BXQ17_07305; 5'-nucleotidase / UDP-sugar diphosphatase: BXQ17_04625.
  AMP => Adenosine. AMP + H2O <=> Adenosine + Orthophosphate (R00183, EC 3.1.3.5). Catalysed by 5'-nucleotidase: BXQ17_03365; 5'/3'-nucleotidase: BXQ17_07305; 5'-nucleotidase / UDP-sugar diphosphatase: BXQ17_04625.
  Inosine <=> Hypoxanthine. Inosine + Orthophosphate <=> Hypoxanthine + alpha-D-Ribose 1-phosphate (R01863, EC 2.4.2.1). Catalysed by purine-nucleoside phosphorylase: BXQ17_07015.
  D-Ribose 5-phosphate => 5-Phospho-alpha-D-ribose 1-diphosphate. ATP + D-Ribose 5-phosphate <=> AMP + 5-Phospho-alpha-D-ribose 1-diphosphate (R01049, EC 2.7.6.1). Catalysed by ribose-phosphate pyrophosphokinase: BXQ17_09650.
  Adenine => Hypoxanthine. Adenine + H2O <=> Hypoxanthine + Ammonia (R01244, EC 3.5.4.2). Catalysed by adenine deaminase: BXQ17_07475.
  Adenine <=> Deoxyadenosine. Deoxyadenosine + Orthophosphate <=> Adenine + 2-Deoxy-D-ribose 1-phosphate (R02557, EC 2.4.2.1). Catalysed by purine-nucleoside phosphorylase: BXQ17_07015.
  Deoxyadenosine => dAMP. ATP + Deoxyadenosine <=> ADP + dAMP (R02089, EC 2.7.1.76). Catalysed by deoxyadenosine/deoxycytidine kinase: BXQ17_13320.
  dAMP <=> dADP. ATP + dAMP <=> ADP + dADP (R01547, EC 2.7.4.3). Catalysed by adenylate kinase: BXQ17_06835.
  dAMP <=> Deoxyadenosine. dAMP + H2O <=> Deoxyadenosine + Orthophosphate (R02088, EC 3.1.3.5). Catalysed by 5'-nucleotidase: BXQ17_03365; 5'/3'-nucleotidase: BXQ17_07305; 5'-nucleotidase / UDP-sugar diphosphatase: BXQ17_04625.
  Deoxyinosine <=> Hypoxanthine. Deoxyinosine + Orthophosphate <=> Hypoxanthine + 2-Deoxy-D-ribose 1-phosphate (R02748, EC 2.4.2.1). Catalysed by purine-nucleoside phosphorylase: BXQ17_07015.
  Adenosine <=> Adenine. Adenosine + Orthophosphate <=> Adenine + alpha-D-Ribose 1-phosphate (R01561, EC 2.4.2.1). Catalysed by purine-nucleoside phosphorylase: BXQ17_07015.
  Xanthosine 5'-phosphate => Xanthosine. Xanthosine 5'-phosphate + H2O <=> Xanthosine + Orthophosphate (R02719, EC 3.1.3.5). Catalysed by 5'-nucleotidase: BXQ17_03365; 5'/3'-nucleotidase: BXQ17_07305; 5'-nucleotidase / UDP-sugar diphosphatase: BXQ17_04625.
  Xanthosine <=> Xanthine. Xanthosine + Orthophosphate <=> Xanthine + alpha-D-Ribose 1-phosphate (R02297, EC 2.4.2.1). Catalysed by purine-nucleoside phosphorylase: BXQ17_07015.
  ATP => 3',5'-Cyclic AMP. ATP <=> 3',5'-Cyclic AMP + Diphosphate (R00089, EC 4.6.1.1). Catalysed by adenylate cyclase: BXQ17_09300.
  3',5'-Cyclic AMP => AMP. 3',5'-Cyclic AMP + H2O <=> AMP (R00191, EC 3.1.4.53). Catalysed by 3',5'-cyclic-AMP phosphodiesterase: BXQ17_04500.
  dGTP => dGMP. dGTP + H2O <=> dGMP + Diphosphate (R01855, EC 3.6.1.-). Catalysed by XTP/dITP diphosphohydrolase: BXQ17_04935.
  dGMP <=> Deoxyguanosine. dGMP + H2O <=> Deoxyguanosine + Orthophosphate (R01968, EC 3.1.3.5). Catalysed by 5'-nucleotidase: BXQ17_03365; 5'/3'-nucleotidase: BXQ17_07305; 5'-nucleotidase / UDP-sugar diphosphatase: BXQ17_04625.
  dGMP <=> dGDP. ATP + dGMP <=> ADP + dGDP (R02090, EC 2.7.4.8). Catalysed by guanylate kinase: BXQ17_09615.
  N6-Succino-2-amino-2'-deoxyadenylate => dZMP. N6-Succino-2-amino-2'-deoxyadenylate <=> dZMP + Fumarate (R12851, EC 4.3.2.2). Catalysed by adenylosuccinate lyase: BXQ17_04300.
  dZMP => dZDP. dZMP + ATP <=> dZDP + ADP (R12852, EC 2.7.4.8). Catalysed by guanylate kinase: BXQ17_09615.
  dZDP => dZTP. dZDP + ATP <=> dZTP + ADP (R12853, EC 2.7.4.6). Catalysed by nucleoside-diphosphate kinase: BXQ17_04190.
  Deoxyguanosine <=> Guanine. Deoxyguanosine + Orthophosphate <=> Guanine + 2-Deoxy-D-ribose 1-phosphate (R01969, EC 2.4.2.1). Catalysed by purine-nucleoside phosphorylase: BXQ17_07015.
  dGTP => Deoxyguanosine. dGTP + H2O <=> Deoxyguanosine + Triphosphate (R01856, EC 3.1.5.1). Catalysed by dGTPase: BXQ17_11605.
  GTP => Guanosine 3'-diphosphate 5'-triphosphate. ATP + GTP <=> AMP + Guanosine 3'-diphosphate 5'-triphosphate (R00429, EC 2.7.6.5). Catalysed by GTP diphosphokinase / guanosine-3',5'-bis(diphosphate) 3'-diphosphatase: BXQ17_02300; GTP pyrophosphokinase: BXQ17_02405.
  Guanosine 3'-diphosphate 5'-triphosphate <=> Guanosine 3',5'-bis(diphosphate). Guanosine 3'-diphosphate 5'-triphosphate + H2O <=> Guanosine 3',5'-bis(diphosphate) + Orthophosphate (R03409, EC 3.6.1.11, 3.6.1.40). Catalysed by exopolyphosphatase / guanosine-5'-triphosphate,3'-diphosphate pyrophosphatase: BXQ17_00220.
  Guanosine 3',5'-bis(diphosphate) <=> GDP. Guanosine 3',5'-bis(diphosphate) + H2O <=> GDP + Diphosphate (R00336, EC 3.1.7.2). Catalysed by GTP diphosphokinase / guanosine-3',5'-bis(diphosphate) 3'-diphosphatase: BXQ17_02300.
  GTP => 3',5'-Cyclic GMP. GTP <=> 3',5'-Cyclic GMP + Diphosphate (R00434, EC 4.6.1.1). Catalysed by adenylate cyclase: BXQ17_09300.
  IDP <=> ITP. ATP + IDP <=> ADP + ITP (R00722, EC 2.7.4.6). Catalysed by nucleoside-diphosphate kinase: BXQ17_04190.
  ITP => IMP. ITP + H2O <=> IMP + Diphosphate (R00720, EC 3.6.1.66). Catalysed by XTP/dITP diphosphohydrolase: BXQ17_04935.
  ADP-ribose => D-Ribose 5-phosphate. ADP-ribose + H2O <=> AMP + D-Ribose 5-phosphate (R01054, EC 3.6.1.13, 3.6.1.53). Catalysed by manganese-dependent ADP-ribose/CDP-alcohol diphosphatase: BXQ17_06130.
  alpha-D-Ribose 1-phosphate <=> D-Ribose 5-phosphate (R01057, EC 5.4.2.2). Catalysed by phosphoglucomutase: BXQ17_05195.
  XTP => Xanthosine 5'-phosphate. XTP + H2O <=> Xanthosine 5'-phosphate + Diphosphate (R02720, EC 3.6.1.66). Catalysed by XTP/dITP diphosphohydrolase: BXQ17_04935.
  dIDP <=> dITP. ATP + dIDP <=> ADP + dITP (R03530, EC 2.7.4.6). Catalysed by nucleoside-diphosphate kinase: BXQ17_04190.
  dITP => 2'-Deoxyinosine 5'-phosphate. dITP + H2O <=> 2'-Deoxyinosine 5'-phosphate + Diphosphate (R03531, EC 3.6.1.66). Catalysed by XTP/dITP diphosphohydrolase: BXQ17_04935.
  3'-AMP => Adenosine. 3'-AMP + H2O <=> Adenosine + Orthophosphate (R01562, EC 3.1.3.6). Catalysed by 5'/3'-nucleotidase: BXQ17_07305.
  Guanosine 3'-phosphate => Guanosine. Guanosine 3'-phosphate + H2O <=> Guanosine + Orthophosphate (R02148, EC 3.1.3.6). Catalysed by 5'/3'-nucleotidase: BXQ17_07305.
  Sulfate => Adenylyl sulfate. ATP + Sulfate <=> Diphosphate + Adenylyl sulfate (R00529, EC 2.7.7.4). Catalysed by sulfate adenylyltransferase subunit 1: BXQ17_13065; sulfate adenylyltransferase subunit 2: BXQ17_13060.

[Modules complete in this genome]
  De novo purine biosynthesis, PRPP + glutamine => IMP (M00048)
  Adenine ribonucleotide biosynthesis, IMP => ADP,ATP (M00049)
  Guanine ribonucleotide biosynthesis, IMP => GDP,GTP (M00050)
  PRPP biosynthesis, ribose-5P => PRPP (M00005)
